gapfilled_cpd00149_c0 (C-CoMP-STC/GEM-mit1002): Reactions with no subsystem (part 1 of 2)
Organism: an organism or community that the file does not name
315 reactions and 235 genes.

1. FACOAL160(ISO), EC 6.2.1.3
   ATP + CoA + fa6 => PPi + AMP + fa6coa  (cytosol)
   Genes: 2502 or 3251 or 2279 or 2454 or 744 or 2455 or 781

2. isohexadecanoyl-glycerol-3-phosphate O-acyltransferase, EC 2.3.1.15
   Glycerol-3-phosphate + fa6coa => CoA + 1-isohexadecanoyl-sn-glycerol 3-phosphate  (cytosol)
   Genes: 3918

3. [Acyl-carrier-protein] acetyltransferase
   CoA + Myristoyl-ACP <=> Myristoyl-CoA + ACP  (cytosol)
   Genes: 1663

4. myristoyl-CoA hydrolase, EC 3.1.2.2
   H2O + Myristoyl-CoA => CoA + H+ + Myristic acid  (cytosol)
   Genes: 1938

5. Lysophospholipase L2 (2-acylglycerophosphoethanolamine, n-C14:0), EC 3.1.1.5
   H2O + 2-Acyl-sn-glycero-3-phosphoethanolamine tetradecanoyl <=> H+ + Glycerophosphoethanolamine + Myristic acid  (cytosol)
   Genes: 465 or 1262 or 2939

6. Lysophospholipase L1 (2-acylglycerophosphoethanolamine, n-C16:1) (periplasm), EC 3.1.1.5
   H2O + 1-Acyl-sn-glycero-3-phosphoethanolamine hexadec-9-enoyl <=> H+ + Glycerophosphoethanolamine + hexadecenoate  (cytosol)
   Genes: 465 or 1262 or 2939

7. Lysophospholipase L2 (2-acylglycerophosphoethanolamine, n-C12:0), EC 3.1.1.5
   H2O + 2-Acyl-sn-glycero-3-phosphoethanolamine dodecanoyl <=> H+ + Glycerophosphoethanolamine + ddca  (cytosol)
   Genes: 465 or 1262 or 2939

8. Lysophospholipase L1 (2-acylglycerophosphoethanolamine, n-C18:1) (periplasm), EC 3.1.1.5
   H2O + L-2-Lysophosphatidylethanolamine <=> H+ + Glycerophosphoethanolamine + octadecenoate  (cytosol)
   Genes: 465 or 1262 or 2939

9. Lysophospholipase L2 (2-acylglycerophosphoethanolamine, n-C16:0), EC 3.1.1.5
   H2O + 2-Acyl-sn-glycero-3-phosphoethanolamine (n-C16:0) <=> H+ + Palmitate + Glycerophosphoethanolamine  (cytosol)
   Genes: 465 or 1262 or 2939

10. Lysophospholipase L1 (2-acylglycerophosphotidate, n-C16:0) (periplasm), EC 3.1.1.5
   H2O + 1-hexadecanoyl-sn-glycerol 3-phosphate <=> 2 H+ + Glycerol-3-phosphate + Palmitate  (cytosol)
   Genes: 465 or 1262 or 2939

11. isopentadecanoyl-CDPdiacylglycerol:sn-glycerol-3-phosphate 3-phosphatidyltransferase, EC 2.7.8.5
   Glycerol-3-phosphate + CDP-1,2-diisopentadecanoylglycerol <=> CMP + Diisopentadecanoylphosphatidylglycerophosphate  (cytosol)
   Genes: 2069

12. isopentadecanoyl-Phosphatidylglycerophosphate phosphohydrolase, EC 3.1.3.27
   H2O + Diisopentadecanoylphosphatidylglycerophosphate => Phosphate + H+ + Diisopentadecanoylphosphatidylglycerol  (cytosol)
   Genes: 2604

13. anteisopentadecanoyl-glycerol-3-phosphate O-acyltransferase, EC 2.3.1.15
   Glycerol-3-phosphate + fa4coa => CoA + 1-anteisopentadecanoyl-sn-glycerol 3-phosphate  (cytosol)
   Genes: 3918

14. isoheptadecanoyl-glycerol-3-phosphate O-acyltransferase, EC 2.3.1.15
   Glycerol-3-phosphate + fa11coa => CoA + 1-isoheptadecanoyl-sn-glycerol 3-phosphate  (cytosol)
   Genes: 3918

15. Lysophospholipase L2 (2-acylglycerophosphotidate, n-C12:0), EC 3.1.1.5
   H2O + 2-dodecanoyl-sn-glycerol 3-phosphate <=> 2 H+ + Glycerol-3-phosphate + ddca  (cytosol)
   Genes: 465 or 1262 or 2939

16. Lysophospholipase L1 (2-acylglycerophosphotidate, n-C12:0) (periplasm), EC 3.1.1.5
   H2O + 1-dodecanoyl-sn-glycerol 3-phosphate <=> H+ + Glycerol-3-phosphate + ddca  (cytosol)
   Genes: 465 or 1262 or 2939

17. Lysophospholipase L2 (2-acylglycerophosphotidate, n-C18:1), EC 3.1.1.5
   H2O + 2-octadec-11-enoyl-sn-glycerol 3-phosphate <=> 2 H+ + Glycerol-3-phosphate + octadecenoate  (cytosol)
   Genes: 465 or 1262 or 2939

18. Lysophospholipase L1 (2-acylglycerophosphotidate, n-C18:1) (periplasm), EC 3.1.1.5
   H2O + 1-octadec-11-enoyl-sn-glycerol 3-phosphate <=> 2 H+ + Glycerol-3-phosphate + octadecenoate  (cytosol)
   Genes: 465 or 1262 or 2939

19. anteisopentadecanoyl-CDPdiacylglycerol:sn-glycerol-3-phosphate 3-phosphatidyltransferase, EC 2.7.8.5
   Glycerol-3-phosphate + CDP-1,2-dianteisopentadecanoylglycerol <=> CMP + Dianteisopentadecanoylphosphatidylglycerophosphate  (cytosol)
   Genes: 2069

20. anteisopentadecanoyl-Phosphatidylglycerophosphate phosphohydrolase, EC 3.1.3.27
   H2O + Dianteisopentadecanoylphosphatidylglycerophosphate => Phosphate + H+ + Dianteisopentadecanoylphosphatidylglycerol  (cytosol)
   Genes: 2604

21. glycerol-3-phosphate acyltransferase (C18:0), EC 2.3.1.15
   H+ + Glycerol-3-phosphate + Octadecanoyl-ACP => ACP + 1-octadecanoyl-sn-glycerol 3-phosphate  (cytosol)
   Genes: 3918

22. stearyl-ACP:[acyl-carrier-protein] transferase, EC 2.3.1.3
   CoA + H+ + Octodecanoyl-ACP <=> strcoa + ACP  (cytosol)
   Genes: 1663

23. acyl-[acyl-carrier-protein] synthetase  (n-C16:1), EC 6.2.1.20
   ATP + ACP + hexadecenoate => PPi + AMP + 2 H+ + Hexadecenoyl-ACP  (cytosol)
   Genes: 1665

24. glycerol-3-phosphate acyltransferase (C16:1), EC 2.3.1.15
   2 H+ + Glycerol-3-phosphate + Hexadecenoyl-ACP => ACP + 1-hexadec-9-enoyl-sn-glycerol 3-phosphate  (cytosol)
   Genes: 3918

25. laurate-[acyl-carrier-protein] ligase, EC 6.2.1.20
   ATP + ddca + ACP => PPi + AMP + H+ + Dodecanoyl-ACP  (cytosol)
   Genes: 1665

26. glycerol-3-phosphate acyltransferase (C12:0), EC 2.3.1.15
   Glycerol-3-phosphate + Dodecanoyl-ACP => ACP + 1-dodecanoyl-sn-glycerol 3-phosphate  (cytosol)
   Genes: 3918 or 1665

27. acyl-[acyl-carrier-protein] synthetase  (n-C14:1), EC 6.2.1.20
   ATP + ACP + tetradecenoate => PPi + AMP + 2 H+ + Tetradecenoyl-ACP  (cytosol)
   Genes: 1665

28. glycerol-3-phosphate acyltransferase (C14:1), EC 2.3.1.15
   2 H+ + Glycerol-3-phosphate + Tetradecenoyl-ACP => ACP + 1-tetradec-7-enoyl-sn-glycerol 3-phosphate  (cytosol)
   Genes: 1665 or 3918

29. GramNegativeBiomass
   0.031 DNA + 0.563 Protein + 0.21 mRNA + 0.00280458 CoA + 0.00280458 ACP + 0.00280458 NAD + 0.00280458 NADP + 0.00280458 K+ + 0.00280458 Mg + 0.00280458 fe3 + 0.00280458 Ca2+ + 0.00280458 Cl- + 0.00280458 Co2+ + 0.00280458 Cu2+ + 0.00280458 FAD + 0.00280458 Fe2+ + 0.00280458 Mn2+ + 0.00280458 Sulfate + 0.00280458 Zn2+ + 0.00280458 Pyridoxal phosphate + 0.00280458 Riboflavin + 0.00280458 S-Adenosyl-L-methionine + 0.00280458 10-Formyltetrahydrofolate + 0.00280458 Tetrahydrofolate + 0.00280458 5-Methyltetrahydrofolate + 0.00280458 GSH + 0.00280458 Heme + 0.00280458 Siroheme + 0.00280458 Spermidine + 0.00280458 Putrescine + 0.00280458 TPP + 0.00280458 Ubiquinone-8 + 0.00280458 2-Demethylmenaquinone 8 + 0.00280458 Menaquinone 8 + 0.00280458 Calomide + 0.00280458 BIOT + 0.00280458 UDP-N-acetylglucosamine + 0.00280458 FMN + 0.0311018 Stearoylcardiolipin (B. subtilis) + 0.0311018 Phosphatidylglycerol dioctadecanoyl + 0.0311018 phosphatidylethanolamine dioctadecanoyl + 0.0250024 core oligosaccharide lipid A + 0.0250024 Bactoprenyl diphosphate + 0.0250024 Peptidoglycan polymer (n subunits) + 40 ATP + 40 H2O => 0.00280458 apo-ACP + 39.9972 Phosphate + 0.00280458 Dimethylbenzimidazole + 0.00280458 Cobinamide + 0.0250024 Peptidoglycan polymer (n-1 subunits) + 40 ADP + 40 H+ + Biomass  (cytosol)

30. Peptidoglycan subunit synthesis
   Undecaprenyl-diphospho-N-acetylmuramoyl--N-acetylglucosamine-L-ala-D-glu-meso-2-6-diaminopimeloyl-D-ala-D-ala + Peptidoglycan polymer (n-1 subunits) <=> Bactoprenyl diphosphate + Peptidoglycan polymer (n subunits)  (cytosol)
   Genes: 392 or 438

31. Lysophospholipase L1 (2-acylglycerophosphotidate, n-C14:1) (periplasm), EC 3.1.1.5
   H2O + 1-tetradec-7-enoyl-sn-glycerol 3-phosphate => 2 H+ + Glycerol-3-phosphate + tetradecenoate  (cytosol)
   Genes: 465 or 1262 or 2939

32. Phosphatidylglycerol synthase (n-C16:0), EC 2.7.8.5
   Glycerol-3-phosphate + CDP-1,2-dihexadecanoylglycerol <=> CMP + Phosphatidylglycerophosphate dihexadecanoyl  (cytosol)
   Genes: 2069

33. phosphatidylglycerol phosphate phosphatase (n-C16:0), EC 3.1.3.27
   H2O + Phosphatidylglycerophosphate dihexadecanoyl => Phosphate + H+ + Phosphatidylglycerol dihexadecanoyl  (cytosol)
   Genes: 2604

34. apolipoprotein N-acyltransferase (phosphatidylglycerol, periplasm)
   applipoprotein + Phosphatidylglycerol dihexadecanoyl <=> H+ + Lipoprotein + 2-Acyl-sn-glycero-3-phosphoglycerol hexadecanoyl  (cytosol)
   Genes: 1423

35. apolipoprotein N-acyltransferase (phosphatidylethanolamine, periplasm)
   applipoprotein + phosphatidylethanolamine dihexadecanoyl <=> H+ + Lipoprotein + 2-Acyl-sn-glycero-3-phosphoethanolamine (n-C16:0)  (cytosol)
   Genes: 1423

36. Lysophospholipase L2 (2-acylglycerophosphoglycerol, n-C16:0), EC 3.1.1.5
   H2O + 2-Acyl-sn-glycero-3-phosphoglycerol hexadecanoyl <=> H+ + Palmitate + Glycerophosphoglycerol  (cytosol)
   Genes: 465 or 1262 or 2939

37. Lysophospholipase L2 (2-acylglycerophosphotidate, n-C16:0), EC 3.1.1.5
   H2O + 2-hexadecanoyl-sn-glycerol 3-phosphate <=> 2 H+ + Glycerol-3-phosphate + Palmitate  (cytosol)
   Genes: 465 or 1262 or 2939

38. Phosphatidylglycerol synthase (n-C18:1), EC 2.7.8.5
   Glycerol-3-phosphate + CDP-1,2-dioctadec-11-enoylglycerol <=> CMP + Phosphatidylglycerophosphate dioctadec-11-enoyl  (cytosol)
   Genes: 2069

39. phosphatidylglycerol phosphate phosphatase (n-C18:1), EC 3.1.3.27
   H2O + Phosphatidylglycerophosphate dioctadec-11-enoyl => Phosphate + H+ + Phosphatidylglycerol dioctadec-11-enoyl  (cytosol)
   Genes: 2604

40. Lysophospholipase L2 (2-acylglycerophosphotidate, n-C18:0), EC 3.1.1.5
   H2O + 2-octadecanoyl-sn-glycerol 3-phosphate <=> 2 H+ + Glycerol-3-phosphate + ocdca  (cytosol)
   Genes: 465 or 1262 or 2939

41. isopentadecanoyl-glycerol-3-phosphate O-acyltransferase, EC 2.3.1.15
   Glycerol-3-phosphate + fa3coa => CoA + 1-isopentadecanoyl-sn-glycerol 3-phosphate  (cytosol)
   Genes: 3918

42. Lysophospholipase L1 (2-acylglycerophosphotidate, n-C18:0) (periplasm), EC 3.1.1.5
   H2O + 1-octadecanoyl-sn-glycerol 3-phosphate <=> H+ + Glycerol-3-phosphate + ocdca  (cytosol)
   Genes: 465 or 1262 or 2939

43. isohexadecanoyl-CDPdiacylglycerol:sn-glycerol-3-phosphate 3-phosphatidyltransferase, EC 2.7.8.5
   Glycerol-3-phosphate + CDP-1,2-diisohexadecanoylglycerol <=> CMP + Diisohexadecanoylphosphatidylglycerophosphate  (cytosol)
   Genes: 2069

44. isohexadecanoyl-Phosphatidylglycerophosphate phosphohydrolase, EC 3.1.3.27
   H2O + Diisohexadecanoylphosphatidylglycerophosphate => Phosphate + H+ + Diisohexadecanoylphosphatidylglycerol  (cytosol)
   Genes: 2604

45. Lysophospholipase L2 (2-acylglycerophosphotidate, n-C16:1), EC 3.1.1.5
   H2O + 2-hexadec-9-enoyl-sn-glycerol 3-phosphate <=> 2 H+ + Glycerol-3-phosphate + hexadecenoate  (cytosol)
   Genes: 465 or 1262 or 2939

46. glycerol-3-phosphate dehydrogenase (menaquinone-8), EC 1.1.99.5
   Glycerol-3-phosphate + Menaquinone 8 => Glycerone-phosphate + Menaquinol 8  (cytosol)
   Genes: 193

47. Glycerone phosphate phosphohydrolase (alkaline optimum), EC 3.1.3.1, 3.1.3.2
   H2O + Glycerone-phosphate => Phosphate + Glycerone  (cytosol)
   Genes: 2338 or 2948 or 2731

48. fumarate reductase, EC 1.3.99.1
   Fumarate + Menaquinol 8 <=> Succinate + Menaquinone 8  (cytosol)
   Genes: 1866 and 1865

49. fumarate reductase, EC 1.3.99.1
   Fumarate + 2-Demethylmenaquinol 8 <=> Succinate + 2-Demethylmenaquinone 8  (cytosol)
   Genes: 1866 and 1865

50. quinone reductase, EC 1.6.5.2, 1.6.5.3
   NADH + H+ + 2-Demethylmenaquinone 8 => NAD + 2-Demethylmenaquinol 8  (cytosol)
   Genes: 3764

51. NADH dehydrogenase (menaquinone-8 & 0 protons), EC 1.6.5.3
   NADH + H+ + Menaquinone 8 => NAD + Menaquinol 8  (cytosol)
   Genes: 3764

52. dihydroorotic acid (menaquinone-8), EC 1.3.3.1
   S-Dihydroorotate + Menaquinone 8 => Orotate + Menaquinol 8  (cytosol)
   Genes: 1954

53. L-Lactate dehydrogenase (menaquinone), EC 1.1.2.3
   L-Lactate + Menaquinone 8 => Pyruvate + Menaquinol 8  (cytosol)
   Genes: 3189 or 3602 or 3221

54. UTP:pyruvate 2-O-phosphotransferase, EC 2.7.1.40
   Pyruvate + UTP => UDP + Phosphoenolpyruvate + H+  (cytosol)
   Genes: 2326

55. CTP:pyruvate 2-O-phosphotransferase, EC 2.7.1.40
   Pyruvate + CTP => Phosphoenolpyruvate + H+ + CDP  (cytosol)
   Genes: 2326

56. Phosphatidylglycerol synthase (n-C18:0), EC 2.7.8.5
   Glycerol-3-phosphate + CDP-1,2-dioctadecanoylglycerol <=> CMP + Phosphatidylglycerophosphate dioctadecanoyl  (cytosol)
   Genes: 2069

57. phosphatidylglycerol phosphate phosphatase (n-C18:0), EC 3.1.3.27
   H2O + Phosphatidylglycerophosphate dioctadecanoyl => Phosphate + H+ + Phosphatidylglycerol dioctadecanoyl  (cytosol)
   Genes: 2604

58. glycerol-3-phosphate acyltransferase (C14:0), EC 2.3.1.15
   Glycerol-3-phosphate + Myristoyl-ACP => ACP + 1-tetradecanoyl-sn-glycerol 3-phosphate  (cytosol)
   Genes: 3918

59. 1-tetradecanoyl-sn-glycerol 3-phosphate O-acyltransferase (n-C14:0), EC 2.3.1.51
   H+ + Myristoyl-ACP + 1-tetradecanoyl-sn-glycerol 3-phosphate => ACP + 1,2-ditetradecanoyl-sn-glycerol 3-phosphate  (cytosol)
   Genes: 3084

60. CDP-diacylglycerol synthetase (n-C14:0), EC 2.7.7.41
   CTP + 1,2-ditetradecanoyl-sn-glycerol 3-phosphate => PPi + H+ + CDP-1,2-ditetradecanoylglycerol  (cytosol)
   Genes: 983

61. Phosphatidylserine syntase (n-C14:0), EC 2.7.8.8
   L-Serine + CDP-1,2-ditetradecanoylglycerol => CMP + 2 H+ + phosphatidylserine ditetradecanoyl  (cytosol)
   Genes: 2578

62. Phosphatidylserine decarboxylase (n-C14:0), EC 4.1.1.65
   2 H+ + phosphatidylserine ditetradecanoyl => CO2 + phosphatidylethanolamine ditetradecanoyl  (cytosol)
   Genes: 480

63. Phosphatidylglycerol synthase (n-C14:0), EC 2.7.8.5
   Glycerol-3-phosphate + CDP-1,2-ditetradecanoylglycerol <=> CMP + Phosphatidylglycerophosphate ditetradecanoyl  (cytosol)
   Genes: 2069

64. phosphatidylglycerol phosphate phosphatase (n-C14:0), EC 3.1.3.27
   H2O + Phosphatidylglycerophosphate ditetradecanoyl => Phosphate + H+ + Phosphatidylglycerol ditetradecanoyl  (cytosol)
   Genes: 2604

65. Lysophospholipase L1 (2-acylglycerophosphotidate, n-C14:0) (periplasm), EC 3.1.1.5
   H2O + 1-tetradecanoyl-sn-glycerol 3-phosphate <=> H+ + Glycerol-3-phosphate + Myristic acid  (cytosol)
   Genes: 465 or 1262 or 2939

66. isotetradecanoyl-glycerol-3-phosphate O-acyltransferase, EC 2.3.1.15
   Glycerol-3-phosphate + fa1coa => CoA + 1-isotetradecanoyl-sn-glycerol 3-phosphate  (cytosol)
   Genes: 3918

67. myristoyl-glycerol-3-phosphate O-acyltransferase, EC 2.3.1.15
   Glycerol-3-phosphate + Myristoyl-CoA => CoA + 1-tetradecanoyl-sn-glycerol 3-phosphate  (cytosol)
   Genes: 3918

68. glycerol-3-phosphate acyltransferase (C18:1), EC 2.3.1.15
   2 H+ + Glycerol-3-phosphate + Octadecenoyl-ACP => ACP + 1-octadec-11-enoyl-sn-glycerol 3-phosphate  (cytosol)
   Genes: 3918

69. 1-octadec-7-enoyl-sn-glycerol 3-phosphate O-acyltransferase (n-C18:1), EC 2.3.1.51
   H+ + Octadecenoyl-ACP + 1-octadec-11-enoyl-sn-glycerol 3-phosphate => ACP + 1,2-dioctadec-11-enoyl-sn-glycerol 3-phosphate  (cytosol)
   Genes: 3084

70. diacylglycerol kinase (n-C18:1), EC 2.7.1.107
   ATP + 1,2-Diacyl-sn-glycerol dioctadec-11-enoyl <=> ADP + 1,2-dioctadec-11-enoyl-sn-glycerol 3-phosphate  (cytosol)
   Genes: 2042 or 292

71. CDP-diacylglycerol synthetase (n-C18:1), EC 2.7.7.41
   CTP + 1,2-dioctadec-11-enoyl-sn-glycerol 3-phosphate => PPi + H+ + CDP-1,2-dioctadec-11-enoylglycerol  (cytosol)
   Genes: 983

72. Phosphatidylserine syntase (n-C18:1), EC 2.7.8.8
   L-Serine + CDP-1,2-dioctadec-11-enoylglycerol => CMP + 2 H+ + phosphatidylserine dioctadec-11-enoyl  (cytosol)
   Genes: 2578

73. Phosphatidylserine decarboxylase (n-C18:1), EC 4.1.1.65
   2 H+ + phosphatidylserine dioctadec-11-enoyl => CO2 + phosphatidylethanolamine dioctadec-11-enoyl  (cytosol)
   Genes: 480

74. Phosphatidylglycerol synthase (n-C14:1), EC 2.7.8.5
   Glycerol-3-phosphate + CDP-1,2-ditetradec-7-enoylglycerol <=> CMP + Phosphatidylglycerophosphate ditetradec-7-enoyl  (cytosol)
   Genes: 2069

75. phosphatidylglycerol phosphate phosphatase (n-C14:1), EC 3.1.3.27
   H2O + Phosphatidylglycerophosphate ditetradec-7-enoyl => Phosphate + H+ + Phosphatidylglycerol ditetradec-7-enoyl  (cytosol)
   Genes: 2604

76. Lysophospholipase L2 (2-acylglycerophosphotidate, n-C14:0), EC 3.1.1.5
   H2O + 2-tetradecanoyl-sn-glycerol 3-phosphate <=> 2 H+ + Glycerol-3-phosphate + Myristic acid  (cytosol)
   Genes: 465 or 1262 or 2939

77. Glycerophosphodiester phosphodiesterase (Glycerophosphoserine), EC 3.1.4.46
   H2O + Glycerophosphoserine <=> L-Serine + H+ + Glycerol-3-phosphate  (cytosol)
   Genes: 478

78. isohexadecanoyl-CDPdiacylglycerol-serine O-phosphatidyltransferase, EC 2.7.8.8
   L-Serine + CDP-1,2-diisohexadecanoylglycerol => CMP + 2 H+ + Diisohexadecanoylphosphatidylserine  (cytosol)
   Genes: 2578

79. isohexadecanoyl-phosphatidylserine decarboxylase, EC 4.1.1.65
   2 H+ + Diisohexadecanoylphosphatidylserine => CO2 + Diisohexadecanoylphosphatidylethanolamine  (cytosol)
   Genes: 480

80. isotetradecanoyl-CDPdiacylglycerol-serine O-phosphatidyltransferase, EC 2.7.8.8
   L-Serine + CDP-1,2-diisotetradecanoylglycerol => CMP + 2 H+ + Diisotetradecanoylphosphatidylserine  (cytosol)
   Genes: 2578

81. isotetradecanoyl-phosphatidylserine decarboxylase, EC 4.1.1.65
   2 H+ + Diisotetradecanoylphosphatidylserine => CO2 + Diisotetradecanoylphosphatidylethanolamine  (cytosol)
   Genes: 480

82. Phosphatidylserine syntase (n-C16:1), EC 2.7.8.8
   L-Serine + CDP-1,2-dihexadec-9-enoylglycerol => CMP + 2 H+ + phosphatidylserine dihexadec-9-enoyl  (cytosol)
   Genes: 2578

83. Phosphatidylserine decarboxylase (n-C16:1), EC 4.1.1.65
   2 H+ + phosphatidylserine dihexadec-9-enoyl => CO2 + phosphatidylethanolamine dihexadec-9enoyl  (cytosol)
   Genes: 480

84. anteisopentadecanoyl-CDPdiacylglycerol-serine O-phosphatidyltransferase, EC 2.7.8.8
   L-Serine + CDP-1,2-dianteisopentadecanoylglycerol => CMP + 2 H+ + Dianteisopentadecanoylphosphatidylserine  (cytosol)
   Genes: 2578

85. anteisopentadecanoyl-phosphatidylserine decarboxylase, EC 4.1.1.65
   2 H+ + Dianteisopentadecanoylphosphatidylserine => CO2 + Dianteisopentadecanoylphosphatidylethanolamine  (cytosol)
   Genes: 480

86. anteisoheptadecanoyl-CDPdiacylglycerol-serine O-phosphatidyltransferase, EC 2.7.8.8
   L-Serine + CDP-1,2-dianteisoheptadecanoylglycerol => CMP + 2 H+ + Dianteisoheptadecanoylphosphatidylserine  (cytosol)
   Genes: 2578

87. anteisoheptadecanoyl-phosphatidylserine decarboxylase, EC 4.1.1.65
   2 H+ + Dianteisoheptadecanoylphosphatidylserine => CO2 + Dianteisoheptadecanoylphosphatidylethanolamine  (cytosol)
   Genes: 480

88. Phosphatidylserine syntase (n-C18:0), EC 2.7.8.8
   L-Serine + CDP-1,2-dioctadecanoylglycerol => CMP + 2 H+ + phosphatidylserine dioctadecanoyl  (cytosol)
   Genes: 2578

89. Phosphatidylserine decarboxylase (n-C18:0), EC 4.1.1.65
   2 H+ + phosphatidylserine dioctadecanoyl => CO2 + phosphatidylethanolamine dioctadecanoyl  (cytosol)
   Genes: 480

90. Phosphatidylserine syntase (n-C12:0), EC 2.7.8.8
   L-Serine + CDP-1,2-didodecanoylglycerol => CMP + 2 H+ + phosphatidylserine didodecanoyl  (cytosol)
   Genes: 2578

91. Phosphatidylserine decarboxylase (n-C12:0), EC 4.1.1.65
   2 H+ + phosphatidylserine didodecanoyl => CO2 + phosphatidylethanolamine didodecanoyl  (cytosol)
   Genes: 480

92. isopentadecanoyl-CDPdiacylglycerol-serine O-phosphatidyltransferase, EC 2.7.8.8
   L-Serine + CDP-1,2-diisopentadecanoylglycerol => CMP + 2 H+ + Diisopentadecanoylphosphatidylserine  (cytosol)
   Genes: 2578

93. isopentadecanoyl-phosphatidylserine decarboxylase, EC 4.1.1.65
   2 H+ + Diisopentadecanoylphosphatidylserine => CO2 + Diisopentadecanoylphosphatidylethanolamine  (cytosol)
   Genes: 480

94. isoheptadecanoyl-CDPdiacylglycerol-serine O-phosphatidyltransferase, EC 2.7.8.8
   L-Serine + CDP-1,2-diisoheptadecanoylglycerol => CMP + 2 H+ + Diisoheptadecanoylphosphatidylserine  (cytosol)
   Genes: 2578

95. isoheptadecanoyl-phosphatidylserine decarboxylase, EC 4.1.1.65
   2 H+ + Diisoheptadecanoylphosphatidylserine => CO2 + Diisoheptadecanoylphosphatidylethanolamine  (cytosol)
   Genes: 480

96. Phosphatidylserine syntase (n-C14:1), EC 2.7.8.8
   L-Serine + CDP-1,2-ditetradec-7-enoylglycerol => CMP + 2 H+ + phosphatidylserine ditetradec-7-enoyl  (cytosol)
   Genes: 2578

97. Phosphatidylserine decarboxylase (n-C14:1), EC 4.1.1.65
   2 H+ + phosphatidylserine ditetradec-7-enoyl => CO2 + phosphatidylethanolamine ditetradec-7-enoyl  (cytosol)
   Genes: 480

98. Phosphatidylserine syntase (n-C16:0), EC 2.7.8.8
   L-Serine + CDP-1,2-dihexadecanoylglycerol => CMP + 2 H+ + phosphatidylserine dihexadecanoyl  (cytosol)
   Genes: 2578

99. Phosphatidylserine decarboxylase (n-C16:0), EC 4.1.1.65
   2 H+ + phosphatidylserine dihexadecanoyl => CO2 + phosphatidylethanolamine dihexadecanoyl  (cytosol)
   Genes: 480

100. Protein synthesis (B. subtilis)
   0.388589 L-Glutamate + 0.904338 Glycine + 0.759012 L-Alanine + 0.506271 L-Lysine + 0.356206 L-Aspartate + 0.437557 L-Arginine + 0.388589 L-Glutamine + 0.318295 L-Serine + 0.226677 L-Methionine + 0.0837204 L-Tryptophan + 0.274066 L-Phenylalanine + 0.21404 L-Tyrosine + 0.135058 L-Cysteine + 0.665814 L-Leucine + 0.140587 L-Histidine + 0.326983 L-Proline + 0.356206 L-Asparagine + 0.624744 L-Valine + 0.374372 L-Threonine + 0.428869 L-Isoleucine <=> Protein + 7.91 H2O  (cytosol)
   Genes: (2689 and 1182 and 2406 and 5 and 3696 and 2415 and 3614 and 369 and 561 and 3474 and 3476 and 978 and 716 and 3479 and 1541 and 1538 and 3471 and 793 and 1289 and 373 and 1660 and 1540 and 370 and 365 and 792 and 366 and 3090 and 3045 and 1159 and 3482 and 4011 and 3695 and 424 and 368 and 3480 and 2652 and 3473 and 1271 and 367 and 1780 and 51 and 1100 and 372 and 18 and 2655 and 375 and 1268 and 3615 and 3477 and 6 and 1327 and 3478 and 3697 and 3609 and 1572 and 1702 and 3475 and 3467 and 3469 and 1354 and 3546 and 50 and 3610 and 1571 and 3470 and 371 and 2091 and 374 and 560 and 3481) or 994 or 1445 or 3616 or 3613

101. anteisoheptadecanoyl-glycerol-3-phosphate O-acyltransferase, EC 2.3.1.15
   Glycerol-3-phosphate + fa12coa => CoA + 1-anteisoheptadecanoyl-sn-glycerol 3-phosphate  (cytosol)
   Genes: 3918

102. glycerol-3-phosphate: acyl-coa acyltransferase (16:0), EC 2.3.1.15
   H+ + Glycerol-3-phosphate + Palmitoyl-CoA => CoA + 1-hexadecanoyl-sn-glycerol 3-phosphate  (cytosol)
   Genes: 3918

103. anteisoheptadecanoyl-CDPdiacylglycerol:sn-glycerol-3-phosphate 3-phosphatidyltransferase, EC 2.7.8.5
   Glycerol-3-phosphate + CDP-1,2-dianteisoheptadecanoylglycerol <=> CMP + Dianteisoheptadecanoylphosphatidylglycerophosphate  (cytosol)
   Genes: 2069

104. anteisoheptadecanoyl-Phosphatidylglycerophosphate phosphohydrolase, EC 3.1.3.27
   H2O + Dianteisoheptadecanoylphosphatidylglycerophosphate => Phosphate + H+ + Dianteisoheptadecanoylphosphatidylglycerol  (cytosol)
   Genes: 2604

105. isoheptadecanoyl-CDPdiacylglycerol:sn-glycerol-3-phosphate 3-phosphatidyltransferase, EC 2.7.8.5
   Glycerol-3-phosphate + CDP-1,2-diisoheptadecanoylglycerol <=> CMP + Diisoheptadecanoylphosphatidylglycerophosphate  (cytosol)
   Genes: 2069

106. isoheptadecanoyl-Phosphatidylglycerophosphate phosphohydrolase, EC 3.1.3.27
   H2O + Diisoheptadecanoylphosphatidylglycerophosphate => Phosphate + H+ + Diisoheptadecanoylphosphatidylglycerol  (cytosol)
   Genes: 2604

107. glycerol-3-phosphate acyltransferase (C16:0), EC 2.3.1.15
   2 H+ + Glycerol-3-phosphate + Palmitoyl-ACP => ACP + 1-hexadecanoyl-sn-glycerol 3-phosphate  (cytosol)
   Genes: 3918 or 1665

108. Lysophospholipase L1 (2-acylglycerophosphotidate, n-C16:1) (periplasm), EC 3.1.1.5
   H2O + 1-hexadec-9-enoyl-sn-glycerol 3-phosphate <=> 2 H+ + Glycerol-3-phosphate + hexadecenoate  (cytosol)
   Genes: 465 or 1262 or 2939

109. isotetradecanoyl-CDPdiacylglycerol:sn-glycerol-3-phosphate 3-phosphatidyltransferase, EC 2.7.8.5
   Glycerol-3-phosphate + CDP-1,2-diisotetradecanoylglycerol <=> CMP + Diisotetradecanoylphosphatidylglycerophosphate  (cytosol)
   Genes: 2069

110. isotetradecanoyl-Phosphatidylglycerophosphate phosphohydrolase, EC 3.1.3.27
   H2O + Diisotetradecanoylphosphatidylglycerophosphate => Phosphate + H+ + Diisotetradecanoylphosphatidylglycerol  (cytosol)
   Genes: 2604

111. Phosphatidylglycerol synthase (n-C12:0), EC 2.7.8.5
   Glycerol-3-phosphate + CDP-1,2-didodecanoylglycerol <=> CMP + Phosphatidylglycerophosphate didodecanoyl  (cytosol)
   Genes: 2069

112. phosphatidylglycerol phosphate phosphatase (n-C14:0), EC 3.1.3.27
   H2O + Phosphatidylglycerophosphate didodecanoyl => Phosphate + H+ + Phosphatidylglycerol didodecanoyl  (cytosol)
   Genes: 2604

113. Phosphatidylglycerol synthase (n-C16:1), EC 2.7.8.5
   Glycerol-3-phosphate + CDP-1,2-dihexadec-9-enoylglycerol <=> CMP + Phosphatidylglycerophosphate dihexadec-9-enoyl  (cytosol)
   Genes: 2069

114. phosphatidylglycerol phosphate phosphatase (n-C16:1), EC 3.1.3.27
   H2O + Phosphatidylglycerophosphate dihexadec-9-enoyl => Phosphate + H+ + Phosphatidylglycerol dihexadec-9-enoyl  (cytosol)
   Genes: 2604

115. Lysophospholipase L1 (2-acylglycerophosphoglycerol, n-C16:1) (periplasm), EC 3.1.1.5
   H2O + 1-Acyl-sn-glycero-3-phosphoglycerol hexadec-9-enoyl <=> H+ + Glycerophosphoglycerol + hexadecenoate  (cytosol)
   Genes: 465 or 1262 or 2939

116. Glycerophosphodiester phosphodiesterase (Glycerophosphoglycerol), EC 3.1.4.46
   H2O + Glycerophosphoglycerol => H+ + Glycerol-3-phosphate + Glycerol  (cytosol)
   Genes: 478

117. Lysophospholipase L2 (2-acylglycerophosphoglycerol, n-C12:0), EC 3.1.1.5
   H2O + 2-Acyl-sn-glycero-3-phosphoglycerol dodecanoyl <=> H+ + ddca + Glycerophosphoglycerol  (cytosol)
   Genes: 465 or 1262 or 2939

118. Lysophospholipase L1 (2-acylglycerophosphoethanolamine, n-C12:0) (periplasm), EC 3.1.1.5
   H2O + 1-Acyl-sn-glycero-3-phosphoethanolamine dodecanoyl <=> H+ + Glycerophosphoethanolamine + ddca  (cytosol)
   Genes: 465 or 1262 or 2939

119. Lysophospholipase L2 (2-acylglycerophosphoethanolamine, n-C18:1), EC 3.1.1.5
   H2O + 2-Acyl-sn-glycero-3-phosphoethanolamine octadec-11-enoyl <=> H+ + Glycerophosphoethanolamine + octadecenoate  (cytosol)
   Genes: 465 or 1262 or 2939

120. Lysophospholipase L2 (2-acylglycerophosphoethanolamine, n-C18:0), EC 3.1.1.5
   H2O + 2-Acyl-sn-glycero-3-phosphoethanolamine (n-C18:0) <=> H+ + Glycerophosphoethanolamine + ocdca  (cytosol)
   Genes: 465 or 1262 or 2939

121. Lysophospholipase L1 (2-acylglycerophosphoethanolamine, n-C14:0) (periplasm), EC 3.1.1.5
   H2O + 1-Acyl-sn-glycero-3-phosphoethanolamine tetradecanoyl <=> H+ + Glycerophosphoethanolamine + Myristic acid  (cytosol)
   Genes: 465 or 1262 or 2939

122. Lysophospholipase L1 (2-acylglycerophosphoethanolamine, n-C16:0) (periplasm), EC 3.1.1.5
   H2O + 1-Acyl-sn-glycero-3-phosphoethanolamine hexadecanoyl <=> H+ + Palmitate + Glycerophosphoethanolamine  (cytosol)
   Genes: 465 or 1262 or 2939

123. Lysophospholipase L1 (2-acylglycerophosphoglycerol, n-C16:0) (periplasm), EC 3.1.1.5
   H2O + 1-Acyl-sn-glycero-3-phosphoglycerol hexadecanoyl <=> H+ + Palmitate + Glycerophosphoglycerol  (cytosol)
   Genes: 465 or 1262 or 2939

124. Lysophospholipase L1 (2-acylglycerophosphoglycerol, n-C18:0) (periplasm), EC 3.1.1.5
   H2O + 1-Acyl-sn-glycero-3-phosphoglycerol octadecanoyl <=> H+ + ocdca + Glycerophosphoglycerol  (cytosol)
   Genes: 465 or 1262 or 2939

125. Phospholipase A1 (phosphatidate, n-C18:0) (periplasm), EC 3.1.1.32
   H2O + 1,2-dioctadecanoyl-sn-glycerol 3-phosphate <=> H+ + ocdca + 2-octadecanoyl-sn-glycerol 3-phosphate  (cytosol)
   Genes: 2676

126. Lysophospholipase L2 (2-acylglycerophosphoglycerol, n-C18:0), EC 3.1.1.5
   H2O + 2-Acyl-sn-glycero-3-phosphoglycerol octadecanoyl <=> H+ + ocdca + Glycerophosphoglycerol  (cytosol)
   Genes: 465 or 1262 or 2939

127. Lysophospholipase L1 (2-acylglycerophosphoglycerol, n-C14:1) (periplasm), EC 3.1.1.5
   H2O + 1-Acyl-sn-glycero-3-phosphoglycerol tetradec-7-enoyl <=> H+ + Glycerophosphoglycerol + tetradecenoate  (cytosol)
   Genes: 465 or 1262 or 2939

128. Lysophospholipase L2 (2-acylglycerophosphoglycerol, n-C14:0), EC 3.1.1.5
   H2O + 2-Acyl-sn-glycero-3-phosphoglycerol tetradecanoyl <=> H+ + Glycerophosphoglycerol + Myristic acid  (cytosol)
   Genes: 465 or 1262 or 2939

129. Lysophospholipase L2 (2-acylglycerophosphoglycerol, n-C18:1), EC 3.1.1.5
   H2O + 2-Acyl-sn-glycero-3-phosphoglycerol octadec-11-enoyl <=> H+ + Glycerophosphoglycerol + octadecenoate  (cytosol)
   Genes: 465 or 1262 or 2939

130. Lysophospholipase L1 (2-acylglycerophosphoglycerol, n-C12:0) (periplasm), EC 3.1.1.5
   H2O + 1-Acyl-sn-glycero-3-phosphoglycerol dodecanoyl <=> H+ + ddca + Glycerophosphoglycerol  (cytosol)
   Genes: 465 or 1262 or 2939

131. Lysophospholipase L1 (2-acylglycerophosphoglycerol, n-C14:0) (periplasm), EC 3.1.1.5
   H2O + 1-Acyl-sn-glycero-3-phosphoglycerol tetradecanoyl <=> H+ + Glycerophosphoglycerol + Myristic acid  (cytosol)
   Genes: 465 or 1262 or 2939

132. Lysophospholipase L1 (2-acylglycerophosphoglycerol, n-C18:1) (periplasm), EC 3.1.1.5
   H2O + 1-Acyl-sn-glycero-3-phosphoglycerol octadec-11-enoyl <=> H+ + Glycerophosphoglycerol + octadecenoate  (cytosol)
   Genes: 465 or 1262 or 2939

133. Lysophospholipase L2 (2-acylglycerophosphoglycerol, n-C16:1), EC 3.1.1.5
   H2O + 2-Acyl-sn-glycero-3-phosphoglycerol hexadec-9-enoyl <=> H+ + Glycerophosphoglycerol + hexadecenoate  (cytosol)
   Genes: 465 or 1262 or 2939

134. fatty-acid--CoA ligase (hexadecenoate), peroxisomal
   ATP + CoA + hexadecenoate => PPi + AMP + Hexadecenoyl-CoA  (cytosol)
   Genes: 2502 or 3251 or 2279 or 2454 or 744 or 2455 or 781

135. Lysophospholipase L2 (2-acylglycerophosphoethanolamine, n-C16:1), EC 3.1.1.5
   H2O + 2-Acyl-sn-glycero-3-phosphoethanolamine hexadec-9-enoyl <=> H+ + Glycerophosphoethanolamine + hexadecenoate  (cytosol)
   Genes: 465 or 1262 or 2939

136. Lysophospholipase L1 (2-acylglycerophosphoethanolamine, n-C14:1) (periplasm), EC 3.1.1.5
   H2O + 1-Acyl-sn-glycero-3-phosphoethanolamine tetradec-7-enoyl <=> H+ + Glycerophosphoethanolamine + tetradecenoate  (cytosol)
   Genes: 465 or 1262 or 2939

137. fatty-acid--CoA ligase (octadecenoate)
   ATP + CoA + octadecenoate => PPi + AMP + Octadecenoyl-CoA  (cytosol)
   Genes: 2502 or 3251 or 2279 or 2454 or 744 or 2455 or 781

138. aminopeptidase, EC 3.4.13.18
   H2O + gly-asp-L <=> Glycine + L-Aspartate  (cytosol)
   Genes: 1614 or 1614 or 3567 or 2371 or 1948 or 977 or 3092 or 3178

139. Gly-Phe aminopeptidase, EC 3.4.11.2
   H2O + Gly-Phe <=> Glycine + L-Phenylalanine  (cytosol)
   Genes: 1614 or 1614 or 3567 or 2371 or 1948 or 977 or 3092 or 3178

140. aminopeptidase, EC 3.4.13.18
   H2O + L-alanylglycine <=> Glycine + L-Alanine  (cytosol)
   Genes: 1614 or 1614 or 3567 or 2371 or 1948 or 977 or 3092 or 3178

141. Gly-Try aminopeptidase, EC 3.4.11.2
   H2O + Gly-Tyr <=> Glycine + L-Tyrosine  (cytosol)
   Genes: 1614 or 1614 or 3567 or 2371 or 1948 or 977 or 3092 or 3178

142. aminopeptidase, EC 3.4.13.18
   H2O + Gly-Gln <=> Glycine + L-Glutamine  (cytosol)
   Genes: 1614 or 1614 or 3567 or 2371 or 1948 or 977 or 3092 or 3178

143. Gly-Cys aminopeptidase, EC 3.4.11.2
   H2O + Gly-Cys <=> Glycine + L-Cysteine  (cytosol)
   Genes: 1614 or 1614 or 3567 or 2371 or 1948 or 977 or 3092 or 3178

144. methionyl aminopeptidase
   H2O + gly-glu-L <=> L-Glutamate + Glycine  (cytosol)
   Genes: 1614 or 1614 or 3567 or 2371 or 1948 or 977 or 3092 or 3178